Cardiolipin Biosynthesis CL(18:0/18:0/16:1(9Z)/20:4(5Z,8Z,11Z,14Z)) (SMP0028016, PW028893)

Organism: Homo sapiens
Category: Metabolite Pathway / Metabolic

Description
Cardiolipin (CL) is an important component of the inner mitochondrial membrane where it constitutes about 20% of the total lipid composition. It is essential for the optimal function of numerous enzymes that are involved in mitochondrial energy metabolism. (Wikipedia) Cardiolipin biosynthesis occurs mainly in the mitochondria, but there also exists an alternative synthesis route for CDP-diacylglycerol that takes place in the endoplasmic reticulum. This second route may supplement this pathway. All membrane-localized enzymes are coloured dark green in the image. First, dihydroxyacetone phosphate (or glycerone phosphate) from glycolysis is used by the cytosolic enzyme glycerol-3-phosphate dehydrogenase [NAD(+)] to synthesize sn-glycerol 3-phosphate. Second, the mitochondrial outer membrane enzyme glycerol-3-phosphate acyltransferase esterifies an acyl-group to the sn-1 position of sn-glycerol 3-phosphate to form 1-acyl-sn-glycerol 3-phosphate (lysophosphatidic acid or LPA). Third, the enzyme 1-acyl-sn-glycerol-3-phosphate acyltransferase converts LPA into phosphatidic acid (PA or 1,2-diacyl-sn-glycerol 3-phosphate) by esterifying an acyl-group to the sn-2 position of the glycerol backbone. PA is then transferred to the inner mitochondrial membrane to continue cardiolipin synthesis. Fourth, magnesium-dependent phosphatidate cytidylyltransferase catalyzes the conversion of PA into CDP-diacylglycerol. Fifth, CDP-diacylglycerol--glycerol-3-phosphate 3-phosphatidyltransferase synthesizes phosphatidylglycerophosphate (PGP). Sixth, phosphatidylglycerophosphatase and protein-tyrosine phosphatase dephosphorylates PGP to form phosphatidylglycerol (PG). Last, cardiolipin synthase catalyzes the synthesis of cardiolipin by transferring a phosphatidyl group from a second CDP-diacylglycerol to PG. It requires a divalent metal cation cofactor.

Steps
1. NADH + Dihydroxyacetone phosphate + Hydrogen Ion => NAD + Glycerol 3-phosphate; catalysed by Glycerol-3-phosphate dehydrogenase [NAD(+)], cytoplasmic (GPD1)
2. Stearoyl-CoA + Glycerol 3-phosphate => Coenzyme A + LPA(18:0/0:0); catalysed by Glycerol-3-phosphate acyltransferase 1, mitochondrial (GPAM)
3. Stearoyl-CoA + LPA(18:0/0:0) => Coenzyme A + PA(18:0/18:0); catalysed by 1-acyl-sn-glycerol-3-phosphate acyltransferase epsilon (AGPAT5)
4. Cytidine triphosphate + PA(18:0/18:0) => Pyrophosphate + CDP-DG(18:0/18:0); catalysed by Phosphatidate cytidylyltransferase 2 (CDS2); EC 2.7.7.41
5. CDP-DG(18:0/18:0) + Glycerol 3-phosphate => Cytidine monophosphate + PGP(18:0/18:0); catalysed by CDP-diacylglycerol--glycerol-3-phosphate 3-phosphatidyltransferase, mitochondrial (PGS1); EC 2.7.8.5
6. Water + PGP(18:0/18:0) => PG(18:0/18:0) + Phosphate; catalysed by Phosphatidylglycerophosphatase and protein-tyrosine phosphatase 1 (PTPMT1)
7. PG(18:0/18:0) + CDP-DG(16:1(9Z)/20:4(5Z,8Z,11Z,14Z)) => Cytidine monophosphate + CL(18:0/18:0/16:1(9Z)/20:4(5Z,8Z,11Z,14Z)); catalysed by Cardiolipin synthase (CRLS1)

Linked pathways
Glycolysis via Dihydroxyacetone phosphate

Proteins
Phosphatidate cytidylyltransferase 2 (CDS2, O95674); Cardiolipin synthase (CRLS1, Q9UJA2); CDP-diacylglycerol--glycerol-3-phosphate 3-phosphatidyltransferase, mitochondrial (PGS1, Q32NB8); Glycerol-3-phosphate acyltransferase 1, mitochondrial (GPAM, Q9HCL2); Glycerol-3-phosphate dehydrogenase [NAD(+)], cytoplasmic (GPD1, P21695); Phosphatidylglycerophosphatase and protein-tyrosine phosphatase 1 (PTPMT1, Q8WUK0); 1-acyl-sn-glycerol-3-phosphate acyltransferase epsilon (AGPAT5, Q9NUQ2)

Metabolites
CDP-DG(16:1(9Z)/20:4(5Z,8Z,11Z,14Z)); CDP-DG(18:0/18:0); CL(18:0/18:0/16:1(9Z)/20:4(5Z,8Z,11Z,14Z)); Coenzyme A; Cytidine monophosphate; Cytidine triphosphate; Dihydroxyacetone phosphate; Glycerol 3-phosphate; Hydrogen Ion; LPA(18:0/0:0); NAD; NADH; PA(18:0/18:0); PG(18:0/18:0); PGP(18:0/18:0); Phosphate; Pyrophosphate; Stearoyl-CoA; Water

References
PMID 16678169, PMID 21173190, PMID 22409430, PMID 18238778, PMID 16460752, PMID 24549054, PMID 7772607, PMID 14702039, PMID 17974005